SRR9219907.asm1 (Gibbons-Lab/2021_microbiome_course_data): Transport, Inner Membrane (part 3 of 3)
Organism: an organism or community that the file does not name
405 reactions and 337 genes.
The model file names no subsystems; reactions are grouped by the subsystem or pathway that their identifiers have in BiGG, VMH, KEGG or MetaCyc, so a group may be only a fragment of its pathway.

267. H+/Propionate symporter (periplasm) (PPAt2pp)
   H+ [periplasm] + Propionate (n-C3:0) [periplasm] => H+ [cytosol] + Propionate (n-C3:0) [cytosol]
   Genes: k141_669_61

268. Na+/Propionate symporter (periplasm) (PPAt4pp)
   Sodium [periplasm] + Propionate (n-C3:0) [periplasm] => Sodium [cytosol] + Propionate (n-C3:0) [cytosol]
   Genes: k141_232_81 or k141_669_61

269. 3-phenylpropionate transport via proton symport, reversible (periplasm) (PPPNt2rpp)
   H+ [periplasm] + Phenylpropanoate [periplasm] => H+ [cytosol] + Phenylpropanoate [cytosol]
   Genes: k141_527_56

270. L-Prolinylglycine (Pro-Gly) transport via ABC system (periplasm) (PROGLYabcpp)
   ATP [cytosol] + H2O [cytosol] + L-Prolinylglycine [periplasm] => ADP [cytosol] + H+ [cytosol] + Phosphate [cytosol] + L-Prolinylglycine [cytosol]
   Genes: k141_993_52 and k141_993_53 and k141_993_54 and k141_993_55 and k141_993_56

271. L-proline transport via ABC system (periplasm) (PROabcpp)
   ATP [cytosol] + H2O [cytosol] + L-Proline [periplasm] => ADP [cytosol] + H+ [cytosol] + Phosphate [cytosol] + L-Proline [cytosol]
   Genes: k141_143_48 or (k141_787_31 and k141_787_32) or (k141_143_48 and k141_143_49 and k141_143_50) or (k141_44_25 and k141_44_26 and k141_44_27) or (k141_908_2 and k141_908_3 and k141_908_4 and k141_908_5)

272. L-proline reversible transport via proton symport (periplasm) (PROt2rpp)
   H+ [periplasm] + L-Proline [periplasm] => H+ [cytosol] + L-Proline [cytosol]
   Genes: k141_145_28 or k141_669_106

273. Na+/Proline-L symporter (periplasm) (PROt4pp)
   Sodium [periplasm] + L-Proline [periplasm] => Sodium [cytosol] + L-Proline [cytosol]
   Genes: k141_232_81

274. Psicoselysine transport via proton symport (periplasm) (PSCLYSt2pp)
   H+ [periplasm] + Psicoselysine [periplasm] => H+ [cytosol] + Psicoselysine [cytosol]
   Genes: k141_116_33

275. Pseudouridine transport via permease (PSURItpp)
   Pseudouridine [periplasm] => Pseudouridine [cytosol]
   Genes: k141_787_66

276. Putrescine transport via ABC system (periplasm) (PTRCabcpp), EC 3.6.3.31
   ATP [cytosol] + H2O [cytosol] + Putrescine [periplasm] => ADP [cytosol] + H+ [cytosol] + Phosphate [cytosol] + Putrescine [cytosol]
   Genes: k141_298_4 or (k141_298_4 and k141_298_5) or (k141_948_19 and k141_952_95) or (k141_298_2 and k141_298_4 and k141_298_5) or (k141_298_2 and k141_298_3 and k141_298_4 and k141_298_5) or (k141_948_17 and k141_948_18 and k141_948_19 and k141_948_20) or (k141_952_92 and k141_952_93 and k141_952_94 and k141_952_95)

277. Putrescine/ornithine antiporter (periplasm) (PTRCORNt7pp)
   Ornithine [cytosol] + Putrescine [periplasm] <=> Ornithine [periplasm] + Putrescine [cytosol]
   Genes: k141_824_102

278. Arginine/ornithine antiporter (periplasm) (ARGORNt7pp)
   L-Arginine [periplasm] + Ornithine [cytosol] <=> L-Arginine [cytosol] + Ornithine [periplasm]
   Genes: k141_114_2

279. Arginine/agmatine antiport (periplasm) (ARGAGMt7pp)
   Agmatine [cytosol] + L-Arginine [periplasm] <=> Agmatine [periplasm] + L-Arginine [cytosol]
   Genes: k141_669_111

280. L-arginine transport out via proton antiport (cytoplasm to periplasm) (ARGt3pp)
   L-Arginine [cytosol] + H+ [periplasm] => L-Arginine [periplasm] + H+ [cytosol]
   Genes: k141_785_61

281. L-arginine transport via ABC system (periplasm) (ARGabcpp), EC 3.6.3.21
   L-Arginine [periplasm] + ATP [cytosol] + H2O [cytosol] => ADP [cytosol] + L-Arginine [cytosol] + H+ [cytosol] + Phosphate [cytosol]
   Genes: (k141_355_49 and k141_908_2) or (k141_179_37 and k141_179_38 and k141_179_39) or (k141_179_37 and k141_179_38 and k141_179_39 and k141_179_41) or (k141_908_2 and k141_908_3 and k141_908_4 and k141_908_5) or (k141_948_24 and k141_948_25 and k141_948_26 and k141_948_27) or (k141_948_23 and k141_948_24 and k141_948_25 and k141_948_26 and k141_948_27)

282. L lysine transport in via proton symport  periplasm (ARGt2pp)
   L-Arginine [periplasm] + H+ [periplasm] => L-Arginine [cytosol] + H+ [cytosol]
   Genes: k141_787_58

283. Ornithine transport via ABC system (periplasm) (ORNabcpp), EC 3.6.3.21
   ATP [cytosol] + H2O [cytosol] + Ornithine [periplasm] => ADP [cytosol] + H+ [cytosol] + Ornithine [cytosol] + Phosphate [cytosol]
   Genes: (k141_179_37 and k141_179_38 and k141_179_39) or (k141_179_37 and k141_179_38 and k141_179_39 and k141_179_41) or (k141_179_37 and k141_179_38 and k141_179_39 and k141_948_23)

284. Putrescine transport in via proton symport (PTRCt2pp)
   H+ [periplasm] + Putrescine [periplasm] => H+ [cytosol] + Putrescine [cytosol]
   Genes: k141_1035_107 or k141_1065_55 or k141_824_102

285. Pyridoxamine import (PYDAMtpp)
   Pyridoxamine [periplasm] => Pyridoxamine [cytosol]

286. Pyridoxine import (PYDXNtpp)
   Pyridoxine [periplasm] => Pyridoxine [cytosol]

287. Pyridoxal import (PYDXtpp)
   Pyridoxal [periplasm] => Pyridoxal [cytosol]

288. Pyruvate reversible transport via proton symport (periplasm) (PYRt2rpp)
   H+ [periplasm] + Pyruvate [periplasm] => H+ [cytosol] + Pyruvate [cytosol]
   Genes: k141_669_61

289. Pyruvate transport via sodium symport (PYRt4pp)
   Sodium [periplasm] + Pyruvate [periplasm] => Sodium [cytosol] + Pyruvate [cytosol]
   Genes: k141_669_61

290. P methyltoluene passive diffusion (P_XYLtpp)
   P-methyltoluene [periplasm] => P-methyltoluene [cytosol]

291. Quinateproton symport transport (QUINtpp)
   H+ [periplasm] + Quinate [periplasm] => H+ [cytosol] + Quinate [cytosol]
   Genes: k141_405_35

292. D-ribose transport via ABC system (periplasm) (RIBabcpp), EC 3.6.3.17
   ATP [cytosol] + H2O [cytosol] + D-Ribose [periplasm] => ADP [cytosol] + H+ [cytosol] + Phosphate [cytosol] + D-Ribose [cytosol]
   Genes: k141_787_51 or (k141_1079_95 and k141_1079_96 and k141_1079_97) or (k141_1079_95 and k141_1079_97 and k141_1079_98) or (k141_458_2 and k141_458_3 and k141_458_4) or (k141_458_4 and k141_458_5 and k141_527_68) or (k141_669_82 and k141_669_83 and k141_669_84) or (k141_1079_95 and k141_1079_96 and k141_1079_97 and k141_1079_98) or (k141_458_2 and k141_458_3 and k141_458_4 and k141_458_5)

293. L-rhamnose transport via proton symport (periplasm) (RMNtpp)
   H+ [periplasm] + L-Rhamnose [periplasm] => H+ [cytosol] + L-Rhamnose [cytosol]
   Genes: k141_547_60

294. Salmochelin S4 transport via ABC system periplasm (SALCHS4abcpp)
   ATP [cytosol] + H2O [cytosol] + Salmochelin-S4 [cytosol] => ADP [cytosol] + H+ [cytosol] + Phosphate [cytosol] + Salmochelin-S4 [periplasm]
   Genes: k141_145_74 or k141_55_6

295. Shikimate transport in via proton symport (periplasm) (SKMt2pp)
   H+ [periplasm] + Shikimate [periplasm] => H+ [cytosol] + Shikimate [cytosol]
   Genes: k141_405_35 or k141_421_2 or k141_45_15

296. Sulfite transport via ABC system (periplasm) (SO3abcpp)
   ATP [cytosol] + H2O [cytosol] + Sulfite [periplasm] => ADP [cytosol] + H+ [cytosol] + Phosphate [cytosol] + Sulfite [cytosol]
   Genes: k141_111_5 and k141_111_6 and k141_111_7 and k141_547_51

297. Sulfate transport via sodium symport (SO4t4pp_1)
   Sodium [periplasm] + Sulfate [periplasm] => Sodium [cytosol] + Sulfate [cytosol]
   Genes: k141_179_23

298. Sulfoacetate transport via ABC system (periplasm) (SULFACabcpp)
   ATP [cytosol] + H2O [cytosol] + Sulfoacetate [periplasm] => ADP [cytosol] + H+ [cytosol] + Phosphate [cytosol] + Sulfoacetate [cytosol]
   Genes: k141_428_6 or k141_55_28 or (k141_428_5 and k141_428_6) or (k141_55_25 and k141_55_28) or (k141_428_5 and k141_428_6 and k141_428_8) or (k141_55_25 and k141_55_26 and k141_55_28)

299. D-tartrate transport via proton symport (3 H) (periplasm) (TARTt2_3pp)
   3 H+ [periplasm] + D-tartrate [periplasm] => 3 H+ [cytosol] + D-tartrate [cytosol]
   Genes: k141_669_119

300. Taurine transport via ABC system (periplasm) (TAURabcpp), EC 3.6.3.36
   ATP [cytosol] + H2O [cytosol] + Taurine [periplasm] => ADP [cytosol] + H+ [cytosol] + Phosphate [cytosol] + Taurine [cytosol]
   Genes: k141_428_6 or (k141_428_5 and k141_428_6) or (k141_428_5 and k141_428_6 and k141_428_8) or (k141_55_25 and k141_55_26 and k141_55_28)

301. Thiocyanate transport via diffusion  periplasm to periplasm (TCYNTtpp)
   Thiocyanate [periplasm] <=> Thiocyanate [cytosol]
   Genes: none (spontaneous)

302. Thymidine transport in via proton symport (periplasm) (THMDt2pp)
   H+ [periplasm] + Thymidine [periplasm] => H+ [cytosol] + Thymidine [cytosol]
   Genes: k141_179_106 or k141_647_4

303. Thiamine transport via ABC system (periplasm) (THMabcpp)
   ATP [cytosol] + H2O [cytosol] + Thiamin [periplasm] => ADP [cytosol] + H+ [cytosol] + Phosphate [cytosol] + Thiamin [cytosol]
   Genes: k141_113_69 and k141_113_70 and k141_113_71

304. Thymine transport out via proton antiport  periplasm (THYMt4pp)
   H+ [periplasm] + Thymine [periplasm] => H+ [cytosol] + Thymine [cytosol]
   Genes: k141_812_94

305. Trinitrotoluene transport via diffusion  periplasm to cytosol  irreversible (TNTtpp)
   2 4 6 Trinitrotoluene [periplasm] => 2 4 6 Trinitrotoluene [cytosol]

306. Tetracycline transport (TTRCYCt2pp)
   H+ [periplasm] + Tetracycline [periplasm] => H+ [cytosol] + Tetracycline [cytosol]

307. Uric acid transporter (URATEtpp)
   H+ [periplasm] + Urate [periplasm] => H+ [cytosol] + Urate [cytosol]
   Genes: k141_785_24

308. Uracil transport in via proton symport (periplasm) (URAt2pp)
   H+ [periplasm] + Uracil [periplasm] => H+ [cytosol] + Uracil [cytosol]
   Genes: k141_232_71 or k141_527_16 or k141_785_24 or k141_996_60

309. Urea transport via facilitate diffusion (periplasm) (UREAtpp)
   Urea [periplasm] <=> Urea [cytosol]
   Genes: k141_547_41

310. Uridine transport in via proton symport (periplasm) (URIt2pp)
   H+ [periplasm] + Uridine [periplasm] => H+ [cytosol] + Uridine [cytosol]
   Genes: k141_179_106 or k141_647_4

311. Xanthine transport in via proton symport (periplasm) (XANt2pp)
   H+ [periplasm] + Xanthine [periplasm] => H+ [cytosol] + Xanthine [cytosol]
   Genes: k141_527_16 or k141_785_19 or k141_785_24 or k141_996_60

312. Xanthosine transport via proton symport (periplasm) (XTSNt2rpp)
   H+ [periplasm] + Xanthosine [periplasm] => H+ [cytosol] + Xanthosine [cytosol]
   Genes: k141_189_13

313. L-xylulose transport in via proton symport (periplasm) (XYLUt2pp)
   H+ [periplasm] + L-Xylulose [periplasm] => H+ [cytosol] + L-Xylulose [cytosol]
   Genes: k141_993_16 and k141_993_17 and k141_993_18

314. D-xylose transport via ABC system (periplasm) (XYLabcpp)
   ATP [cytosol] + H2O [cytosol] + D-Xylose [periplasm] => ADP [cytosol] + H+ [cytosol] + Phosphate [cytosol] + D-Xylose [cytosol]
   Genes: k141_993_27 and k141_993_28 and k141_993_29

315. D-xylose transport in via proton symport (periplasm) (XYLt2pp)
   H+ [periplasm] + D-Xylose [periplasm] => H+ [cytosol] + D-Xylose [cytosol]
   Genes: k141_669_21 or k141_996_63

316. 4-hydroxybenzoate transport out via antiporter (4HBZt3pp)
   4-Hydroxybenzoate [cytosol] + H+ [periplasm] => 4-Hydroxybenzoate [periplasm] + H+ [cytosol]
   Genes: k141_320_5 and k141_320_6

317. UHBZ1t LPAREN pp RPAREN (UHBZ1t_pp)
   4-Hydroxybenzoate [periplasm] + H+ [periplasm] => 4-Hydroxybenzoate [cytosol] + H+ [cytosol]
   Genes: k141_696_6

318. Autoinducer-2 ABC transporter (AI2abcpp)
   ATP [cytosol] + H2O [cytosol] + (2R,4S)-2-methyl-2,3,3,4-tetrahydroxytetrahydrofuran [periplasm] => ADP [cytosol] + H+ [cytosol] + (2R,4S)-2-methyl-2,3,3,4-tetrahydroxytetrahydrofuran [cytosol] + Phosphate [cytosol]
   Genes: k141_405_4 and k141_405_5 and k141_405_6 and k141_405_7

319. Quorum signal AI-2 exporter (AI2tpp)
   (2R,4S)-2-methyl-2,3,3,4-tetrahydroxytetrahydrofuran [cytosol] => (2R,4S)-2-methyl-2,3,3,4-tetrahydroxytetrahydrofuran [periplasm]
   Genes: k141_405_57

320. L-alanine transport via ABC system (periplasm) (ALAabcpp)
   L-Alanine [periplasm] + ATP [cytosol] + H2O [cytosol] => ADP [cytosol] + L-Alanine [cytosol] + H+ [cytosol] + Phosphate [cytosol]
   Genes: (k141_44_25 and k141_44_26 and k141_44_27) or (k141_44_25 and k141_44_26 and k141_44_27 and k141_44_28 and k141_44_29) or (k141_44_25 and k141_44_26 and k141_44_27 and k141_44_28 and k141_44_31)

321. L-alanine export via facilited diffusion (ALAtpp)
   L-Alanine [cytosol] => L-Alanine [periplasm]
   Genes: k141_143_41

322. L-alanine transport in via proton symport (periplasm) (ALAt2pp)
   L-Alanine [periplasm] + H+ [periplasm] => L-Alanine [cytosol] + H+ [cytosol]
   Genes: k141_1079_80 or k141_669_127 or k141_716_31

323. L-alanine transport in via sodium symport (periplasm) (ALAt4pp)
   L-Alanine [periplasm] + Sodium [periplasm] => L-Alanine [cytosol] + Sodium [cytosol]
   Genes: k141_1098_65

324. L-arabinose transport via ABC system (periplasm) (ARBabcpp), EC 3.6.3.17
   L-Arabinose [periplasm] + ATP [cytosol] + H2O [cytosol] => ADP [cytosol] + L-Arabinose [cytosol] + H+ [cytosol] + Phosphate [cytosol]
   Genes: k141_355_63 and k141_355_64 and k141_355_65

325. L-arabinose transport via proton antiport (periplasm) (ARBt3ipp)
   L-Arabinose [cytosol] + H+ [periplasm] => L-Arabinose [periplasm] + H+ [cytosol]
   Genes: k141_405_19

326. L-arabinose transport via proton symport (periplasm) (ARBt2rpp)
   L-Arabinose [periplasm] + H+ [periplasm] => L-Arabinose [cytosol] + H+ [cytosol]
   Genes: k141_1042_62

327. Lysine/Cadaverine antiporter (periplasm) (CADVtpp)
   1,5-Diaminopentane [cytosol] + H+ [periplasm] + L-Lysine [periplasm] => 1,5-Diaminopentane [periplasm] + H+ [cytosol] + L-Lysine [cytosol]
   Genes: k141_669_129

328. L-lysine transport out via proton antiport (cytoplasm to periplasm) (LYSt3pp)
   H+ [periplasm] + L-Lysine [cytosol] => H+ [cytosol] + L-Lysine [periplasm]
   Genes: k141_785_61 or k141_948_37

329. L-lysine transport via ABC system (periplasm) (LYSabcpp), EC 3.6.3.21
   ATP [cytosol] + H2O [cytosol] + L-Lysine [periplasm] => ADP [cytosol] + H+ [cytosol] + L-Lysine [cytosol] + Phosphate [cytosol]
   Genes: (k141_355_49 and k141_908_2) or (k141_179_37 and k141_179_38 and k141_179_39) or (k141_179_37 and k141_179_38 and k141_179_39 and k141_179_41) or (k141_179_37 and k141_179_38 and k141_179_39 and k141_948_23) or (k141_179_39 and k141_179_41 and k141_908_2 and k141_948_24)

330. L-lysine transport in via proton symport (periplasm) (LYSt2pp)
   H+ [periplasm] + L-Lysine [periplasm] => H+ [cytosol] + L-Lysine [cytosol]
   Genes: k141_787_58

331. Cadmium (Cd+2) transport out via proton antiport (periplasm) (CD2t4pp)
   Cadmium [cytosol] + H+ [periplasm] + Potassium [periplasm] => Cadmium [periplasm] + H+ [cytosol] + Potassium [cytosol]
   Genes: k141_235_3 or k141_812_8 or (k141_547_53 and k141_812_8)

332. Ammonium transport out via K+ antiport (periplasm) (NH4t4pp)
   Potassium [cytosol] + Ammonium [periplasm] => Potassium [periplasm] + Ammonium [cytosol]
   Genes: k141_145_77

333. Cobalt transport out via proton antiporter (periplasm) (COBALTt4pp)
   Co2+ [cytosol] + H+ [periplasm] + Potassium [periplasm] => Co2+ [periplasm] + H+ [cytosol] + Potassium [cytosol]
   Genes: k141_235_3 or k141_812_8 or (k141_547_53 and k141_812_8)

334. Iron(II) transport out via antiport (periplasm) (FE2t4pp)
   Fe2+ [cytosol] + H+ [periplasm] + Potassium [periplasm] => Fe2+ [periplasm] + H+ [cytosol] + Potassium [cytosol]
   Genes: k141_812_8 or (k141_547_53 and k141_812_8)

335. Iron (II) transport via ABC system (GTP) (periplasm) (FE2Gabcpp)
   Fe2+ [periplasm] + GTP [cytosol] + H2O [cytosol] => Fe2+ [cytosol] + GDP [cytosol] + H+ [cytosol] + Phosphate [cytosol]
   Genes: k141_116_71

336. H+/K+ gastric/non-gastric P-ATPase and ABC ATPase (periplasm) (HKtpp), EC 3.6.3.10, 3.6.3.12
   ATP [cytosol] + H2O [cytosol] + Potassium [periplasm] => ADP [cytosol] + H+ [periplasm] + Potassium [cytosol] + Phosphate [cytosol]
   Genes: k141_824_108 and k141_824_109 and k141_824_110

337. Nickel transport out via antiport (periplasm) (NI2t4pp)
   H+ [periplasm] + Potassium [periplasm] + Nickel [cytosol] => H+ [cytosol] + Potassium [cytosol] + Nickel [periplasm]
   Genes: k141_235_3 or k141_812_8 or (k141_547_53 and k141_812_8)

338. Zinc transport out via antiport (periplasm) (ZN2t4pp)
   H+ [periplasm] + Potassium [periplasm] + Zinc [cytosol] => H+ [cytosol] + Potassium [cytosol] + Zinc [periplasm]
   Genes: k141_235_3 or k141_812_8 or (k141_547_53 and k141_812_8)

339. Choline transport via ABC system (periplasm) (CHLabcpp)
   ATP [cytosol] + Choline [periplasm] + H2O [cytosol] => ADP [cytosol] + Choline [cytosol] + H+ [cytosol] + Phosphate [cytosol]
   Genes: (k141_143_48 and k141_143_49) or (k141_787_31 and k141_787_32) or (k141_787_31 and k141_787_32 and k141_787_33) or (k141_787_31 and k141_787_32 and k141_787_33 and k141_787_34)

340. Choline transport via proton antiport (periplasm) (CHLt3pp)
   Choline [cytosol] + H+ [periplasm] => Choline [periplasm] + H+ [cytosol]
   Genes: k141_355_31

341. Choline transport via proton symport (periplasm) (CHLt2pp)
   Choline [periplasm] + H+ [periplasm] => Choline [cytosol] + H+ [cytosol]
   Genes: k141_303_2 or k141_355_162

342. Choline  sodium cotransport (CHOLt4ipp)
   Choline [periplasm] + Sodium [periplasm] => Choline [cytosol] + Sodium [cytosol]
   Genes: k141_303_2

343. D-carnitine transport via ABC system (periplasm) (CRNDabcpp)
   ATP [cytosol] + D-Carnitine [periplasm] + H2O [cytosol] => ADP [cytosol] + D-Carnitine [cytosol] + H+ [cytosol] + Phosphate [cytosol]
   Genes: k141_143_48 and k141_143_49 and k141_143_50

344. L-carnitine/D-carnitine antiporter (periplasm) (CRNt8pp)
   D-Carnitine [cytosol] + L-Carnitine [periplasm] => D-Carnitine [periplasm] + L-Carnitine [cytosol]
   Genes: k141_113_96

345. D-carnitine outward transport (H+ antiport) (CRNDt2rpp)
   D-Carnitine [periplasm] + H+ [periplasm] => D-Carnitine [cytosol] + H+ [cytosol]
   Genes: k141_669_106

346. Chromate transport via ABC system (periplasm) (CRO4abcpp)
   ATP [cytosol] + Chromate [periplasm] + H2O [cytosol] => ADP [cytosol] + Chromate [cytosol] + H+ [cytosol] + Phosphate [cytosol]
   Genes: k141_111_5 and k141_111_6 and k141_111_7 and k141_547_51

347. Chromate transport out via proton antiport (cytoplasm to periplasm) (CRO4t3pp)
   Chromate [cytosol] + H+ [periplasm] => Chromate [periplasm] + H+ [cytosol]

348. L cystine uptake via ABC system periplasm (CYSIabcpp), EC 3.6.3.21
   ATP [cytosol] + L Cystine [periplasm] + H2O [cytosol] => ADP [cytosol] + L Cystine [cytosol] + H+ [cytosol] + Phosphate [cytosol]

349. Cystine efflux transport (CYSItpp)
   L Cystine [cytosol] => L Cystine [periplasm]
   Genes: k141_547_25

350. L-cysteine export via ABC system (cytoplasm to periplasm) (CYSabc2pp), EC 3.6.3.21
   ATP [cytosol] + L-Cysteine [cytosol] + H2O [cytosol] => ADP [cytosol] + L-Cysteine [periplasm] + H+ [cytosol] + Phosphate [cytosol]
   Genes: k141_222_11 and k141_222_12

351. L-cysteine uptake via ABC system (periplasm) (CYSabcpp), EC 3.6.3.21
   ATP [cytosol] + L-Cysteine [periplasm] + H2O [cytosol] => ADP [cytosol] + L-Cysteine [cytosol] + H+ [cytosol] + Phosphate [cytosol]
   Genes: k141_355_47 and k141_355_49 and k141_355_50

352. L-cysteine export via facilitated transport (CYStpp)
   L-Cysteine [cytosol] => L-Cysteine [periplasm]
   Genes: k141_405_24 or k141_527_100

353. D-arabinose transport via ABC system (periplasm) (DARBabcpp)
   D Arabinose [periplasm] + ATP [cytosol] + H2O [cytosol] => ADP [cytosol] + D Arabinose [cytosol] + H+ [cytosol] + Phosphate [cytosol]
   Genes: k141_355_63 and k141_355_64 and k141_355_65

354. D-arabinose transport via proton antiport (periplasm) (DARBt3ipp)
   D Arabinose [cytosol] + H+ [periplasm] => D Arabinose [periplasm] + H+ [cytosol]
   Genes: k141_405_19

355. D-arabinose transport via proton symport (periplasm) (DARBt2rpp)
   D Arabinose [periplasm] + H+ [periplasm] => D Arabinose [cytosol] + H+ [cytosol]
   Genes: k141_1042_62

356. Formate transport via proton symport (uptake only, periplasm) (FORt2pp)
   Formate [periplasm] + H+ [periplasm] => Formate [cytosol] + H+ [cytosol]
   Genes: k141_179_77 or k141_222_29 or k141_527_11

357. Formate transport via diffusion (cytoplasm to periplasm) (FORtppi)
   Formate [cytosol] => Formate [periplasm]
   Genes: k141_222_29 or k141_527_11

358. Oxalate:Formate antiporter (periplasm) (OXFOt4pp)
   Formate [cytosol] + Oxalate [periplasm] <=> Formate [periplasm] + Oxalate [cytosol]
   Genes: k141_993_50

359. Glycine betaine transport via ABC system (periplasm) (GLYBabcpp)
   ATP [cytosol] + Glycine betaine [periplasm] + H2O [cytosol] => ADP [cytosol] + Glycine betaine [cytosol] + H+ [cytosol] + Phosphate [cytosol]
   Genes: (k141_143_48 and k141_143_49) or (k141_787_31 and k141_787_32) or (k141_143_48 and k141_143_49 and k141_143_50) or (k141_787_31 and k141_787_32 and k141_787_33) or (k141_787_31 and k141_787_32 and k141_787_33 and k141_787_34)

360. Glycine betaine transport via proton antiport (periplasm) (GLYBt3pp)
   Glycine betaine [cytosol] + H+ [periplasm] => Glycine betaine [periplasm] + H+ [cytosol]
   Genes: k141_355_31

361. Glycine betaine transport via proton symport (periplasm) (GLYBt2pp)
   Glycine betaine [periplasm] + H+ [periplasm] => Glycine betaine [cytosol] + H+ [cytosol]
   Genes: k141_355_162 or k141_669_106

362. Betaine transport  sodium symport (GLYBti4pp)
   Glycine betaine [periplasm] + Sodium [periplasm] => Glycine betaine [cytosol] + Sodium [cytosol]
   Genes: k141_303_2

363. Glycine transport in via proton symport (periplasm) (GLYt2pp)
   Glycine [periplasm] + H+ [periplasm] => Glycine [cytosol] + H+ [cytosol]
   Genes: k141_1079_80 or k141_355_162 or k141_716_31

364. Glycine transport via facillitated diffusion (GLYtpp)
   Glycine [cytosol] <=> Glycine [periplasm]
   Genes: k141_547_41

365. Glycine transport in via sodium symport (periplasm) (GLYt4pp)
   Glycine [periplasm] + Sodium [periplasm] => Glycine [cytosol] + Sodium [cytosol]
   Genes: k141_1098_65

366. Guanosine transport in via proton symport (periplasm) (GSNt2pp)
   Guanosine [periplasm] + H+ [periplasm] => Guanosine [cytosol] + H+ [cytosol]
   Genes: k141_647_4

367. Guanosine transport out via proton antiport (periplasm) (GSNt3pp)
   Guanosine [cytosol] + H+ [periplasm] => Guanosine [periplasm] + H+ [cytosol]
   Genes: k141_996_68

368. Glutathione export via ABC system (cytoplasm to periplasm) (GTHRDabc2pp)
   ATP [cytosol] + Reduced glutathione [cytosol] + H2O [cytosol] => ADP [cytosol] + Reduced glutathione [periplasm] + H+ [cytosol] + Phosphate [cytosol]
   Genes: k141_145_75 or (k141_222_11 and k141_222_12)

369. Reduced glutathione via ABC system (periplasm) (GTHRDabcpp)
   ATP [cytosol] + Reduced glutathione [periplasm] + H2O [cytosol] => ADP [cytosol] + Reduced glutathione [cytosol] + H+ [cytosol] + Phosphate [cytosol]
   Genes: k141_997_25 and k141_997_26 and k141_997_27 and k141_997_28

370. L-isoleucine transport via ABC system (periplasm) (ILEabcpp)
   ATP [cytosol] + H2O [cytosol] + L-Isoleucine [periplasm] => ADP [cytosol] + H+ [cytosol] + L-Isoleucine [cytosol] + Phosphate [cytosol]
   Genes: (k141_44_25 and k141_44_26 and k141_44_27 and k141_44_31) or (k141_908_2 and k141_908_3 and k141_908_4 and k141_908_5) or (k141_44_25 and k141_44_26 and k141_44_27 and k141_44_28 and k141_44_29) or (k141_44_25 and k141_44_26 and k141_44_27 and k141_44_28 and k141_44_31)

371. L-isoleucine transport out via proton antiport (periplasm) (ILEt3pp)
   H+ [periplasm] + L-Isoleucine [cytosol] => H+ [cytosol] + L-Isoleucine [periplasm]
   Genes: k141_1079_7

372. L-isoleucine reversible transport via proton symport (periplasm) (ILEt2rpp)
   H+ [periplasm] + L-Isoleucine [periplasm] => H+ [cytosol] + L-Isoleucine [cytosol]
   Genes: k141_145_27

373. Inosine transport in via proton symport (periplasm) (INSt2pp)
   H+ [periplasm] + Inosine [periplasm] => H+ [cytosol] + Inosine [cytosol]
   Genes: k141_179_106 or k141_189_13 or k141_647_4

374. Inosine transport out via proton antiport (perisplasm) (INSt3pp)
   H+ [periplasm] + Inosine [cytosol] => H+ [cytosol] + Inosine [periplasm]
   Genes: k141_996_68

375. Lactose transport via proton aniport (periplasm) (LCTSt3ipp)
   H+ [periplasm] + Lactose [cytosol] => H+ [cytosol] + Lactose [periplasm]
   Genes: k141_113_66 or k141_405_19 or k141_787_72

376. Lactose transport via proton symport (periplasm) (LCTStpp)
   H+ [periplasm] + Lactose [periplasm] => H+ [cytosol] + Lactose [cytosol]
   Genes: k141_428_26

377. L-leucine transport via ABC system (periplasm) (LEUabcpp)
   ATP [cytosol] + H2O [cytosol] + L-Leucine [periplasm] => ADP [cytosol] + H+ [cytosol] + L-Leucine [cytosol] + Phosphate [cytosol]
   Genes: (k141_44_25 and k141_44_26 and k141_44_27) or (k141_44_25 and k141_44_26 and k141_44_27 and k141_44_28) or (k141_44_25 and k141_44_26 and k141_44_27 and k141_44_31) or (k141_908_2 and k141_908_3 and k141_908_4 and k141_908_5) or (k141_44_25 and k141_44_26 and k141_44_27 and k141_44_28 and k141_44_29) or (k141_44_25 and k141_44_26 and k141_44_27 and k141_44_28 and k141_44_31)

378. L-leucine transport out via proton antiport (periplasm) (LEUt3pp)
   H+ [periplasm] + L-Leucine [cytosol] => H+ [cytosol] + L-Leucine [periplasm]
   Genes: k141_1079_7 or k141_355_165

379. L-leucine reversible transport via proton symport (periplasm) (LEUt2rpp)
   H+ [periplasm] + L-Leucine [periplasm] => H+ [cytosol] + L-Leucine [cytosol]
   Genes: k141_145_27

380. Melibiose transport in via symport (periplasm) (MELIBt2pp)
   H+ [periplasm] + Melibiose [periplasm] => H+ [cytosol] + Melibiose [cytosol]
   Genes: k141_428_26 or k141_547_94 or k141_669_116

381. Melibiose transport in via antiport (periplasm) (MELIBt3ipp)
   H+ [periplasm] + Melibiose [cytosol] => H+ [cytosol] + Melibiose [periplasm]
   Genes: k141_405_19

382. L-methionine transport via ABC system (periplasm) (METabcpp)
   ATP [cytosol] + H2O [cytosol] + L-Methionine [periplasm] => ADP [cytosol] + H+ [cytosol] + L-Methionine [cytosol] + Phosphate [cytosol]
   Genes: (k141_1055_2 and k141_1055_3) or (k141_1055_2 and k141_1055_3 and k141_1055_4) or (k141_908_2 and k141_908_3 and k141_908_4 and k141_908_5)

383. L-methionine tranport out via proton antiport (periplasm) (METt3pp)
   H+ [periplasm] + L-Methionine [cytosol] => H+ [cytosol] + L-Methionine [periplasm]
   Genes: k141_1079_7 or k141_355_165

384. Manganese transport in via permease (no H+) (MN2tipp)
   Manganese [cytosol] => Manganese [periplasm]
   Genes: k141_355_141

385. Manganese (Mn+2) transport in via proton symport (periplasm) (MNt2pp)
   H+ [periplasm] + Manganese [periplasm] => H+ [cytosol] + Manganese [cytosol]
   Genes: k141_179_105 or (k141_924_24 and k141_924_25 and k141_924_26)

386. Protoheme transport via ABC system  periplasm to cytosol (PHEME2abcpp)
   ATP [cytosol] + H2O [cytosol] + Protoheme [periplasm] => ADP [cytosol] + H+ [cytosol] + Protoheme [cytosol] + Phosphate [cytosol]
   Genes: k141_162_38 and k141_162_40 and k141_387_2

387. Protoheme transport via ABC system (periplasm) (PHEMEabcpp), EC 3.6.3.41
   ATP [cytosol] + H2O [cytosol] + Protoheme [cytosol] => ADP [cytosol] + H+ [cytosol] + Protoheme [periplasm] + Phosphate [cytosol]
   Genes: (k141_787_100 and k141_787_101 and k141_787_99) or (k141_787_100 and k141_787_101 and k141_787_97 and k141_787_98 and k141_787_99)

388. L-phenylalanine reversible transport via proton symport (periplasm) (PHEt2rpp)
   H+ [periplasm] + L-Phenylalanine [periplasm] => H+ [cytosol] + L-Phenylalanine [cytosol]
   Genes: k141_113_28 or k141_44_44 or k141_506_22 or k141_812_7

389. L-phenylalanine transport out (periplasm) (PHEtipp)
   L-Phenylalanine [cytosol] => L-Phenylalanine [periplasm]
   Genes: k141_506_22

390. L-serine reversible transport via proton symport (periplasm) (SERt2rpp)
   H+ [periplasm] + L-Serine [periplasm] => H+ [cytosol] + L-Serine [cytosol]
   Genes: k141_1042_19 or k141_818_29

391. L-serine export via facilitated transport (SERtpp)
   L-Serine [cytosol] => L-Serine [periplasm]
   Genes: k141_405_24

392. L-serine via sodium symport (periplasm) (SERt4pp)
   Sodium [periplasm] + L-Serine [periplasm] => Sodium [cytosol] + L-Serine [cytosol]
   Genes: k141_818_54

393. Spermidine transport via ABC system (periplasm) (SPMDabcpp), EC 3.6.3.31
   ATP [cytosol] + H2O [cytosol] + Spermidine [periplasm] => ADP [cytosol] + H+ [cytosol] + Phosphate [cytosol] + Spermidine [cytosol]
   Genes: (k141_298_4 and k141_298_5) or (k141_948_19 and k141_952_95) or (k141_298_2 and k141_298_4 and k141_298_5) or (k141_298_2 and k141_298_3 and k141_298_4 and k141_298_5) or (k141_952_92 and k141_952_93 and k141_952_94 and k141_952_95)

394. Spermidine transport out via proton antiport (periplasm) (SPMDt3pp)
   H+ [periplasm] + Spermidine [cytosol] => H+ [cytosol] + Spermidine [periplasm]
   Genes: k141_405_55 and k141_405_56

395. L-threonine transport via ABC system (periplasm) (THRabcpp)
   ATP [cytosol] + H2O [cytosol] + L-Threonine [periplasm] => ADP [cytosol] + H+ [cytosol] + Phosphate [cytosol] + L-Threonine [cytosol]
   Genes: (k141_44_25 and k141_44_26 and k141_44_27 and k141_44_28 and k141_44_29) or (k141_44_25 and k141_44_26 and k141_44_27 and k141_44_28 and k141_44_31)

396. L-threonine efflux transport via proton antiport (periplasm) (THRt2pp)
   H+ [periplasm] + L-Threonine [cytosol] => H+ [cytosol] + L-Threonine [periplasm]
   Genes: k141_488_9 or k141_997_9

397. L-threonine reversible transport via proton symport (periplasm) (THRt2rpp)
   H+ [periplasm] + L-Threonine [periplasm] => H+ [cytosol] + L-Threonine [cytosol]
   Genes: k141_818_29

398. L-threonine  via sodium symport (periplasm) (THRt4pp)
   Sodium [periplasm] + L-Threonine [periplasm] => Sodium [cytosol] + L-Threonine [cytosol]
   Genes: k141_818_54

399. L-tryptophan reversible transport via proton symport (periplasm) (TRPt2rpp)
   H+ [periplasm] + L-Tryptophan [periplasm] => H+ [cytosol] + L-Tryptophan [cytosol]
   Genes: k141_113_28 or k141_203_54 or k141_44_44 or k141_506_22 or k141_996_114

400. L-tryptophan transport out (periplasm) (TRPtipp)
   L-Tryptophan [cytosol] => L-Tryptophan [periplasm]
   Genes: k141_506_22

401. L-tyrosine reversible transport via proton symport (periplasm) (TYRt2rpp)
   H+ [periplasm] + L-Tyrosine [periplasm] => H+ [cytosol] + L-Tyrosine [cytosol]
   Genes: k141_113_28 or k141_355_57 or k141_44_44 or k141_506_22 or k141_812_7

402. L-tyrosine transport out (periplasm) (TYRtipp)
   L-Tyrosine [cytosol] => L-Tyrosine [periplasm]
   Genes: k141_506_22

403. L-valine transport via ABC system (periplasm) (VALabcpp)
   ATP [cytosol] + H2O [cytosol] + L-Valine [periplasm] => ADP [cytosol] + H+ [cytosol] + Phosphate [cytosol] + L-Valine [cytosol]
   Genes: (k141_44_25 and k141_44_26 and k141_44_27 and k141_44_31) or (k141_908_2 and k141_908_3 and k141_908_4 and k141_908_5) or (k141_44_25 and k141_44_26 and k141_44_27 and k141_44_28 and k141_44_29) or (k141_44_25 and k141_44_26 and k141_44_27 and k141_44_28 and k141_44_31)

404. L-valine transport out via proton antiport (periplasm) (VALt3pp)
   H+ [periplasm] + L-Valine [cytosol] => H+ [cytosol] + L-Valine [periplasm]
   Genes: k141_1079_7 or (k141_143_52 and k141_143_53)

405. L-valine reversible transport via proton symport (periplasm) (VALt2rpp)
   H+ [periplasm] + L-Valine [periplasm] => H+ [cytosol] + L-Valine [cytosol]
   Genes: k141_145_27 or (k141_143_52 and k141_143_53)